One subsystem of 1262991.0 (lanl/friendlyNets), a genome-scale metabolic model of Firmicutes bacterium CAG:882: 15 reactions and 2 genes.
The model file names no subsystems; reactions are grouped by the subsystem or pathway that their identifiers have in BiGG, VMH, KEGG or MetaCyc, so a group may be only a fragment of its pathway.

1. L-Glutamate:tRNA(Glu) ligase (AMP-forming), EC 6.1.1.17, 6.1.1.24
   tRNA-Glu + ATP + L-Glutamate → L-Glutamyl-tRNA-Glu + PPi + AMP + H+  (cytosol)
   Genes: CDD66243.1

2. cob(I)alamin:NAD+ oxidoreductase, EC 1.16.1.4
   2 Cbl + NAD + H+ ⇌ 2 Vitamin B12r + NADH  (cytosol)
   Genes: CDD65817.1

3. 5-aminolevulinate hydro-lyase (adding 5-aminolevulinate and cyclizing; porphobilinogen-forming), EC 4.2.1.24
   2 5-Aminolevulinate → 2 H2O + H+ + Porphobilinogen  (cytosol)

4. porphobilinogen:(4-[2-carboxyethyl]-3-[carboxymethyl]pyrrol-2-yl)methyltransferase (hydrolysing), EC 2.5.1.61, 4.3.1.8
   4 Porphobilinogen + H2O → Hydroxymethylbilane + 4 NH3  (cytosol)

5. Hydroxymethylbilane hydro-lyase(cyclizing), EC 4.2.1.75
   Hydroxymethylbilane → UroporphyrinogenIII + H2O  (cytosol)

6. S-Adenosyl-L-methionine:uroporphyrin-III C-methyltransferase, EC 2.1.1.107
   2 S-Adenosyl-L-methionine + UroporphyrinogenIII → 2 S-Adenosyl-homocysteine + H+ + Precorrin 2  (cytosol)

7. S-Adenosyl-L-methionine:uroporphyrin-III C-methyltransferase, EC 1.3.1.76
   Precorrin 2 + NAD → Sirohydrochlorin + NADH + 2 H+  (cytosol)

8. S-Adenosyl-L-methionine:uroporphyrin-III C-methyltransferase, EC 4.99.1.4
   Sirohydrochlorin + Fe2+ → 2 H+ + Siroheme  (cytosol)

9. ATP:cobinamide Cobeta-adenosyltransferase, EC 2.5.1.17
   ATP + H+ + Cobinamide → Triphosphate + Adenosyl cobinamide  (cytosol)

10. Adenosyl cobinamide kinase, EC 2.7.1.156
   Adenosyl cobinamide + ATP → Adenosyl cobinamide phosphate + ADP + H+  (cytosol)

11. Adenosyl cobinamide phosphate guanyltransferase, EC 2.7.7.62
   GTP + Adenosyl cobinamide phosphate → Adenosylcobinamide-GDP + PPi + H+  (cytosol)

12. Adenosylcobalamin 5'-phosphate synthase, EC 2.7.8.26
   alpha-Ribazole + Adenosylcobinamide-GDP → H+ + GMP + Calomide  (cytosol)

13. Nicotinate-nucleotide:dimethylbenzimidazole phospho-D-ribosyltransferase, EC 2.4.2.21
   Nicotinate ribonucleotide + Dimethylbenzimidazole → H+ + Niacin + alpha-Ribazole 5'-phosphate  (cytosol)

14. alpha-ribazole 5-phosphate phosphatase, EC 3.1.3.73
   alpha-Ribazole 5'-phosphate + H2O → alpha-Ribazole + Phosphate  (cytosol)

15. 7(1)-hydroxychlorophyll-a:NADP+ oxidoreductase, EC 1.1.1.294
   7(1)-Hydroxychlorophyll a + NADP → Chlorophyll b + NADPH + H+  (cytosol)

Genes: CDD66243.1, CDD65817.1

Subsystem: Porphyrin and chlorophyll metabolism